Arginine biosynthesis in Yarrowia lipolytica
Subsystem of v4.1.2 (Halion1/dFBA-Y.lipo), a genome-scale metabolic model of Yarrowia lipolytica. It holds 22 reactions and 15 genes.

1. acetylglutamate kinase (y000115), EC 1.2.1.38, 2.7.2.8
   ATP + N-acetyl-L-glutamate → ADP + N-acetyl-L-gamma-glutamyl phosphate  (mitochondrion)
   Genes: YALI0B17666g
   KEGG R02649
   Note: Reaction included due to orthology and bidirectional BLAST with S. cerevisiae gene, added by getModelFromHomology

2. N-acetyl-g-glutamyl-phosphate reductase (y000759), EC 1.2.1.38, 2.7.2.8
   H+ + N-acetyl-L-gamma-glutamyl phosphate + NADPH → 2-acetamido-5-oxopentanoate + NADP(+) + phosphate  (mitochondrion)
   Genes: YALI0B17666g
   KEGG R03443
   Note: Reaction included due to orthology and bidirectional BLAST with S. cerevisiae gene, added by getModelFromHomology

3. acteylornithine transaminase (y000118), EC 2.6.1.11
   2-acetamido-5-oxopentanoate + L-glutamate → 2-oxoglutarate + N(2)-acetyl-L-ornithine  (mitochondrion)
   Genes: YALI0D22847g
   KEGG R02283
   Note: Reaction included due to orthology and bidirectional BLAST with S. cerevisiae gene, added by getModelFromHomology

4. L-alanine transaminase (y000674), EC 2.6.1.2
   2-oxoglutarate + L-alanine ⇌ L-glutamate + pyruvate  (mitochondrion)
   Genes: YALI0D06325g
   KEGG R00258
   Note: Reaction included due to orthology and bidirectional BLAST with S. cerevisiae gene, added by getModelFromHomology

5. aspartate transaminase (y000217), EC 2.6.1.1
   L-glutamate + oxaloacetate → 2-oxoglutarate + L-aspartate  (mitochondrion)
   Genes: YALI0B02178g or YALI0F29337g
   Evidence: PMID 1482685
   KEGG R00355
   Note: Reaction included due to orthology with S. cerevisiae gene

6. L-erythro-4-hydroxyglutamate:2-oxoglutarate aminotransferase (y000682), EC 2.6.1.1
   2-oxoglutarate + erythro-4-hydroxy-L-glutamic acid → L-glutamate + 4-hydroxy-2-oxoglutarate  (mitochondrion)
   Genes: YALI0B02178g or YALI0F29337g
   Note: Reaction included due to orthology with S. cerevisiae gene

7. N-acteylglutamate synthase (y000761), EC 2.3.1.1, 2.3.1.35
   acetyl-CoA + L-glutamate → CoA + H+ + N-acetyl-L-glutamate  (mitochondrion)
   Genes: YALI0E13057g
   KEGG R00259
   Note: Reaction included due to bidirectional BLAST with S. cerevisiae gene, added by getModelFromHomology

8. ornithine transacetylase (y000818), EC 2.3.1.1, 2.3.1.35
   L-glutamate + N(2)-acetyl-L-ornithine → N-acetyl-L-glutamate + ornithine  (mitochondrion)
   Genes: YALI0E13057g
   Note: Reaction included due to bidirectional BLAST with S. cerevisiae gene, added by getModelFromHomology

9. allophanate hydrolase (y000191), EC 3.5.1.54, 6.3.4.6
   3 H+ + H2O + urea-1-carboxylic acid → 2 ammonium + 2 CO2  (cytoplasm)
   Genes: YALI0B14619g or YALI0E07271g or YALI0E35156g

10. arginase (y000206), EC 3.5.3.1
   H2O + L-arginine → ornithine + urea  (cytoplasm)
   Genes: YALI0E07535g
   Note: Reaction included due to orthology and bidirectional BLAST with S. cerevisiae gene, added by getModelFromHomology

11. ornithine carbamoyltransferase (y000816), EC 2.1.3.3
   carbamoyl phosphate + ornithine → H+ + L-citrulline + phosphate  (cytoplasm)
   Genes: YALI0D14894g
   Note: Reaction included due to orthology and bidirectional BLAST with S. cerevisiae gene, added by getModelFromHomology

12. argininosuccinate synthase (y000208), EC 6.3.4.5
   ATP + L-aspartate + L-citrulline ⇌ (N(omega)-L-arginino)succinic acid + AMP + diphosphate + H+  (cytoplasm)
   Evidence: PMID 35347
   KEGG R01954
   Note: Identified by MENECO to produce biomass components

13. argininosuccinate lyase (y000207), EC 4.3.2.1
   (N(omega)-L-arginino)succinic acid ⇌ fumarate + L-arginine  (cytoplasm)
   Genes: YALI0D26367g
   KEGG R01086
   Note: Reaction included due to orthology and bidirectional BLAST with S. cerevisiae gene, added by getModelFromHomology

14. urea carboxylase (y001075), EC 3.5.1.54, 6.3.4.6
   ATP + bicarbonate + urea → ADP + H+ + phosphate + urea-1-carboxylic acid  (cytoplasm)
   Genes: YALI0B14619g or YALI0E07271g or YALI0E35156g
   KEGG R00774

15. aspartate transaminase (y000216), EC 2.6.1.1
   2-oxoglutarate + L-aspartate ⇌ L-glutamate + oxaloacetate  (cytoplasm)
   Genes: YALI0B02178g or YALI0F29337g
   Evidence: PMID 1859361
   KEGG R00355
   Note: Reaction included due to bidirectional BLAST with S. cerevisiae gene, added by getModelFromHomology

16. glutamate dehydrogenase (NAD) (y000470), EC 1.4.1.2
   H2O + L-glutamate + NAD → 2-oxoglutarate + ammonium + H+ + NADH  (cytoplasm)
   Genes: YALI0E09603g
   Evidence: PMID 14554197
   Note: Reaction included due to orthology and bidirectional BLAST with S. cerevisiae gene, added by getModelFromHomology

17. glutamate dehydrogenase (NADP) (y000471), EC 1.4.1.4
   2-oxoglutarate + ammonium + H+ + NADPH → H2O + L-glutamate + NADP(+)  (cytoplasm)
   Genes: YALI0F17820g
   Note: Reaction included due to orthology and bidirectional BLAST with S. cerevisiae gene, added by getModelFromHomology

18. glutamine synthetase (y000476), EC 6.3.1.2
   ammonium + ATP + L-glutamate → ADP + H+ + L-glutamine + phosphate  (cytoplasm)
   Genes: YALI0F00506g
   Evidence: PMID 9611819
   Note: Reaction included due to bidirectional BLAST with S. cerevisiae gene, added by getModelFromHomology

19. L-erythro-4-hydroxyglutamate:2-oxoglutarate aminotransferase (y000681), EC 2.6.1.1
   2-oxoglutarate + erythro-4-hydroxy-L-glutamic acid → L-glutamate + 4-hydroxy-2-oxoglutarate  (cytoplasm)
   Genes: YALI0B02178g or YALI0F29337g
   Note: Reaction included due to bidirectional BLAST with S. cerevisiae gene, added by getModelFromHomology

20. aspartate transaminase (y000218), EC 2.6.1.1
   2-oxoglutarate + L-aspartate ⇌ L-glutamate + oxaloacetate  (peroxisome)
   Genes: YALI0B02178g or YALI0F29337g
   Evidence: PMID 9288922
   KEGG R00355
   Note: Reaction included due to bidirectional BLAST with S. cerevisiae gene, added by getModelFromHomology

21. tyrosine transaminase (y001065), EC 2.6.1.1
   3-(4-hydroxyphenyl)pyruvate + L-glutamate → 2-oxoglutarate + L-tyrosine  (peroxisome)
   Genes: YALI0B02178g or YALI0F29337g
   KEGG R00734
   Note: Reaction included due to bidirectional BLAST with S. cerevisiae gene, added by getModelFromHomology

22. L-erythro-4-hydroxyglutamate:2-oxoglutarate aminotransferase (y000683), EC 2.6.1.1
   2-oxoglutarate + erythro-4-hydroxy-L-glutamic acid → 4-hydroxy-2-oxoglutarate + L-glutamate  (peroxisome)
   Genes: YALI0B02178g or YALI0F29337g
   Note: Reaction included due to bidirectional BLAST with S. cerevisiae gene, added by getModelFromHomology